Cardiolipin Biosynthesis CL(15:0/i-16:0/i-19:0/25:0) (PW567315)

Organism: Mus musculus
Category: Metabolic
Propagated by homology from PW520381

Summary
Cardiolipin (CL) is an important component of the inner mitochondrial membrane where it constitutes about 20% of the total lipid composition. It is essential for the optimal function of numerous enzymes that are involved in mitochondrial energy metabolism (Wikipedia). Cardiolipin biosynthesis occurs mainly in the mitochondria, but there also exists an alternative synthesis route for CDP-diacylglycerol that takes place in the endoplasmic reticulum. This second route may supplement this pathway. All membrane-localized enzymes are coloured dark green in the image. First, dihydroxyacetone phosphate (or glycerone phosphate) from glycolysis is used by the cytosolic enzyme glycerol-3-phosphate dehydrogenase [NAD(+)] to synthesize sn-glycerol 3-phosphate. Second, the mitochondrial outer membrane enzyme glycerol-3-phosphate acyltransferase esterifies an acyl-group to the sn-1 position of sn-glycerol 3-phosphate to form 1-acyl-sn-glycerol 3-phosphate (lysophosphatidic acid or LPA). Third, the enzyme 1-acyl-sn-glycerol-3-phosphate acyltransferase converts LPA into phosphatidic acid (PA or 1,2-diacyl-sn-glycerol 3-phosphate) by esterifying an acyl-group to the sn-2 position of the glycerol backbone. PA is then transferred to the inner mitochondrial membrane to continue cardiolipin synthesis. Fourth, magnesium-dependent phosphatidate cytidylyltransferase catalyzes the conversion of PA into CDP-diacylglycerol. Fifth, CDP-diacylglycerol--glycerol-3-phosphate 3-phosphatidyltransferase synthesizes phosphatidylglycerophosphate (PGP). Sixth, phosphatidylglycerophosphatase and protein-tyrosine phosphatase dephosphorylates PGP to form phosphatidylglycerol (PG). Last, cardiolipin synthase catalyzes the synthesis of cardiolipin by transferring a phosphatidyl group from a second CDP-diacylglycerol to PG. It requires a divalent metal cation cofactor.

Reactions among these elements
1. Dihydroxyacetone phosphate + NADH => Glycerol 3-phosphate + NAD; catalyst: Glycerol-3-phosphate dehydrogenase [NAD(+)], cytoplasmic (Gpd1)
2. Pentadecanoyl-CoA + Glycerol 3-phosphate => Coenzyme A + LysoPA(15:0/0:0); catalyst: Glycerol-3-phosphate acyltransferase (Gpam), glycerol-3-phosphate acyltransferase

Proteins
Glycerol-3-phosphate dehydrogenase [NAD(+)], cytoplasmic (Gpd1, P13707); Glycerol-3-phosphate dehydrogenase [NAD(+)], cytoplasmic (Gpd1, Q5DTS5); 1-Acyl-sn-glycerol-3-phosphate acyltransferase epsilon (Agpat5, Q9D1E8); 1-acyl-sn-glycerol-3-phosphate acyltransferase epsilon (Agpat5, Q8CGN6); Phosphatidate cytidylyltransferase 2 (Cds2, Q99L43); Phosphatidate cytidylyltransferase 2 (Cds2, Q6NSU1); CDP-diacylglycerol--glycerol-3-phosphate 3-phosphatidyltransferase, mitochondrial (Pgs1, Q8BHF7); CDP-diacylglycerol--glycerol-3-phosphate 3-phosphatidyltransferase, mitochondrial (Pgs1, Q8R4R7); Phosphatidylglycerophosphatase and protein-tyrosine phosphatase 1 (Ptpmt1, Q66GT5); Phosphatidylglycerophosphatase and protein-tyrosine phosphatase 1 (Ptpmt1, Q9D622); Glycerol-3-phosphate acyltransferase; Cardiolipin synthase

Genes in the diagram
Gpam, Crls1

Metabolites
Coenzyme A; Cytidine monophosphate; Cytidine triphosphate; Dihydroxyacetone phosphate; Glycerol 3-phosphate; Hydrogen Ion; Isohexadecanoyl-CoA; LysoPA(15:0/0:0); NAD; NADH; Pentadecanoyl-CoA; PG(16:0/16:0); Phosphate; Pyrophosphate; Water